Gut microbiome atlas model msp_1244: genome-scale metabolic model of Collinsella aerofaciens (metagenomic species pangenome msp_1244)
An automatically built model of a metagenomic species pangenome from the Human Gut Microbiome Atlas. It has no gene rules.

The model has 1146 reactions, 1181 metabolites and 0 genes. Metabolites by compartment: cytosol 1040, boundary 140, extracellularC 1.
The model file names no subsystems; reactions are grouped by the subsystem or pathway that their identifiers have in BiGG, VMH, KEGG or MetaCyc, so a group may be only a fragment of its pathway.

Subsystems (reactions, genes):
- Reactions with no subsystem: 267, 0
- Transport: 151, 0
- Exchange and demand reactions: 132, 0
- Purine metabolism: 45, 0
- Porphyrin and chlorophyll metabolism: 27, 0
- Cysteine and methionine metabolism: 27, 0
- Pyrimidine metabolism: 23, 0
- Glycolysis / Gluconeogenesis: 22, 0
- Arginine and proline metabolism: 20, 0
- Starch and sucrose metabolism: 17, 0
- Galactose metabolism: 17, 0
- Fatty acid biosynthesis: 17, 0
- Pentose phosphate pathway: 15, 0
- Aminoacyl-tRNA biosynthesis: 15, 0
- Terpenoid backbone biosynthesis: 14, 0
- Amino sugar and nucleotide sugar metabolism: 13, 0
- Lysine biosynthesis: 13, 0
- One carbon pool by folate: 13, 0
- Glyoxylate and dicarboxylate metabolism: 11, 0
- Pentose and glucuronate interconversions: 11, 0
- Glycine, serine and threonine metabolism: 11, 0
- Glycerolipid metabolism: 11, 0
- Steroid hormone biosynthesis: 10, 0
- Nicotinate and nicotinamide metabolism: 9, 0
- Alanine, aspartate and glutamate metabolism: 9, 0
- Pyruvate metabolism: 9, 0
- Thiamine metabolism: 9, 0
- Phenylalanine, tyrosine and tryptophan biosynthesis: 9, 0
- Fructose and mannose metabolism: 9, 0
- Histidine metabolism: 9, 0
- Butanoate metabolism: 8, 0
- Primary bile acid biosynthesis: 8, 0
- Pantothenate and CoA biosynthesis: 7, 0
- Drug metabolism - other enzymes: 7, 0
- Selenocompound metabolism: 6, 0
- Peptidoglycan biosynthesis: 6, 0
- Methane metabolism: 5, 0
- Riboflavin metabolism: 5, 0
- Vitamin B6 metabolism: 5, 0
- Phenylalanine metabolism: 5, 0
- Propanoate metabolism: 5, 0
- Chloroalkane and chloroalkene degradation: 5, 0
- Streptomycin biosynthesis: 4, 0
- Citrate cycle (TCA cycle): 4, 0
- Tryptophan metabolism: 4, 0
- Glycerophospholipid metabolism: 4, 0
- Valine, leucine and isoleucine biosynthesis: 4, 0
- Valine, leucine and isoleucine degradation: 4, 0
- Aminobenzoate degradation: 4, 0
- Benzoate degradation: 4, 0
- Taurine and hypotaurine metabolism: 3, 0
- D-Glutamine and D-glutamate metabolism: 3, 0
- Glutathione metabolism: 3, 0
- Ubiquinone and other terpenoid-quinone biosynthesis: 3, 0
- Carbon fixation in photosynthetic organisms: 3, 0
- Biotin metabolism: 3, 0
- Phenylpropanoid biosynthesis: 3, 0
- D-Alanine metabolism: 2, 0
- Synthesis and degradation of ketone bodies: 2, 0
- Sulfur metabolism: 2, 0
- Inositol phosphate metabolism: 2, 0
- L-idonate degradation: 2, 0
- Cyanoamino acid metabolism: 2, 0
- Tyrosine metabolism: 2, 0
- Ascorbate and aldarate metabolism: 2, 0
- Lipopolysaccharide biosynthesis: 2, 0
- Naphthalene degradation: 2, 0
- (aminomethyl)phosphonate degradation: 1, 0
- S-methyl-5-thio-alpha-D-ribose 1-phosphate degradation II: 1, 0
- beta-Alanine metabolism: 1, 0
- Nitrogen metabolism: 1, 0
- sedoheptulose bisphosphate bypass: 1, 0
- L-lysine biosynthesis I: 1, 0
- C5-Branched dibasic acid metabolism: 1, 0
- glycocholate metabolism (bacteria): 1, 0
- Penicillin and cephalosporin biosynthesis: 1, 0
- methylglyoxal degradation VI: 1, 0
- Lysine degradation: 1, 0
- superpathway of seleno-compound metabolism: 1, 0
- D-Arginine and D-ornithine metabolism: 1, 0
- Caprolactam degradation: 1, 0
- poly(ribitol phosphate) wall teichoic acid biosynthesis I (B. subtilis): 1, 0
- acetyl-CoA fermentation to butanoate II: 1, 0
- Limonene and pinene degradation: 1, 0
- Biosynthesis of ansamycins: 1, 0
- Bisphenol degradation: 1, 0
- Metabolism of xenobiotics by cytochrome P450: 1, 0
- Fatty Acid Degradation: 1, 0
- N-Glycan biosynthesis: 1, 0
- S-adenosyl-L-methionine cycle I: 1, 0
- UREA CYCLE: 1, 0
- Biosynthesis of unsaturated fatty acids: 1, 0
- enterobacterial common antigen biosynthesis: 1, 0
- superpathway of methylglyoxal degradation: 1, 0
- superpathway of phospholipid biosynthesis I (bacteria): 1, 0
- fructoselysine and psicoselysine degradation: 1, 0
- 1,5-anhydrofructose degradation: 1, 0
- Phosphonate and phosphinate metabolism: 1, 0
- sulfide oxidation III (persulfide dioxygenase): 1, 0
- ketogluconate metabolism: 1, 0
- Polyketide sugar unit biosynthesis: 1, 0
- ATP biosynthesis: 1, 0
- L-leucine degradation I: 1, 0

Biomass reaction Biomass_Bacteria: 54.613 H2O + 59.98 ATP + 0.001787 NAD + 4.5e-05 NADH + 0.000335 NADPH + 0.000112 NADP + 0.000168 CoA + 0.01128 NH3 + 0.000223 FAD + 0.000223 Pyridoxal phosphate + 0.000223 S-Adenosyl-L-methionine + 0.000279 Acetyl-CoA + 0.2557 L-Glutamate + 0.000223 Heme + 0.003008 Mn2+ + 0.5953 Glycine + 0.003008 Zn2+ + 0.4991 L-Alanine + 0.2091 GTP + 0.3334 L-Lysine + 0.2342 L-Aspartate + 0.000223 GSH + 0.00376 Sulfate + 0.2874 L-Arginine + 0.1298 CTP + 0.2557 L-Glutamine + 0.2097 L-Serine + 0.000223 TPP + 0.003008 Cu2+ + 0.1493 L-Methionine + 0.1401 UTP + 0.004512 Ca2+ + 0.05523 L-Tryptophan + 0.18 L-Phenylalanine + 0.134 L-Tyrosine + 3.1e-05 Malonyl-CoA + 9.8e-05 Succinyl-CoA + 0.08899 L-Cysteine + 0.000223 Tetrahydrofolate + 0.004512 Cl- + 0.4378 L-Leucine + 0.02481 dATP + 0.03327 Putrescine + 0.0921 L-Histidine + 0.000223 5-10-Methylenetetrahydrofolate + 0.2148 L-Proline + 0.2342 L-Asparagine + 0.003008 Co2+ + 0.4119 L-Valine + 0.2465 L-Threonine + 0.000223 10-Formyltetrahydrofolate + 0.000223 Chorismate + 0.000223 Riboflavin + 0.02561 dGTP + 0.007519 Mg + 0.006744 Spermidine + 0.2823 L-Isoleucine + 0.000223 5-Methyltetrahydrofolate + 0.02561 dCTP + 0.02481 TTP + 0.000223 Siroheme + 5.5e-05 Bactoprenyl diphosphate + 0.006767 Fe2+ + 0.006767 fe3 + 0.001345 two linked disacharide tripeptide murein units (uncrosslinked, middle of chain) + 0.000605 two disacharide linked murein units, tripeptide crosslinked tetrapeptide (A2pm->D-ala) (middle of chain) + 0.005381 two linked disacharide tetrapeptide murein units (uncrosslinked, middle of chain) + 0.005448 two disacharide linked murein units, tetrapeptide corsslinked tetrapeptide (A2pm->D-ala) (middle of chain) + 0.000673 three disacharide linked murein units (tetrapeptide crosslinked tetrapeptide (A2pm->D-ala) & tetrapeptide corsslinked tetrapeptide (A2pm->D-ala)) (middle of chain) => 59.81 ADP + 58.8062 Phosphate + 0.7498 PPi + 59.81 H+ + Biomass